De Novo Triacylglycerol Biosynthesis TG(18:4(6Z,9Z,12Z,15Z)/18:2(9Z,12Z)/22:5(7Z,10Z,13Z,16Z,19Z)) (PW140509)

Organism: Mus musculus
Category: Metabolic
Propagated by homology from PW026721

Description
A triglyceride (TG, triacylglycerol, TAG, or triacylglyceride) is an ester derived from glycerol and three fatty acids. Triglycerides are the main constituents of body fat in humans and other animals, as well as vegetable fat. They are also present in the blood to enable the bidirectional transference of adipose fat and blood glucose from the liver, and are a major component of human skin oils. (Wikipedia) De novo biosynthesis of triglycerides is also known as the phosphatidic acid pathway, and it is mainly associated with the liver and adipose tissue. All membrane-localized enzymes are coloured dark green in the image. First, dihydroxyacetone phosphate (or glycerone phosphate) from glycolysis is used by the cytosolic enzyme glycerol-3-phosphate dehydrogenase [NAD(+)] to synthesize sn-glycerol 3-phosphate. Second, the mitochondrial outer membrane enzyme glycerol-3-phosphate acyltransferase esterifies an acyl-group to the sn-1 position of sn-glycerol 3-phosphate to form 1-acyl-sn-glycerol 3-phosphate (lysophosphatidic acid or LPA). The next three steps are localized to the endoplasmic reticulum membrane. The enzyme 1-acyl-sn-glycerol-3-phosphate acyltransferase converts LPA into phosphatidic acid (1,2-diacyl-sn-glycerol 3-phosphate) by esterifying an acyl-group to the sn-2 position of the glycerol backbone. Next, magnesium-dependent phosphatidate phosphatase catalyzes the conversion of phosphatidic acid into diacylglycerol. Last, the enzyme diacylglycerol O-acyltransferase synthesizes triacylglycerol from diacylglycerol and a fatty acyl-CoA.

Reactions among these elements
1. Dihydroxyacetone phosphate + NADH => Glycerol 3-phosphate + NAD; enzyme: Glycerol-3-phosphate dehydrogenase [NAD(+)], cytoplasmic (Gpd1)
2. Stearidonoyl-CoA + Glycerol 3-phosphate => Coenzyme A + LysoPA(18:4(6Z,9Z,12Z,15Z)/0:0); enzyme: Glycerol-3-phosphate acyltransferase (Gpam)
3. LysoPA(18:4(6Z,9Z,12Z,15Z)/0:0) + Linoleoyl-CoA => Coenzyme A + PA(18:4(6Z,9Z,12Z,15Z)/18:2(9Z,12Z)); enzyme: 1-Acyl-sn-glycerol-3-phosphate acyltransferase
4. PA(18:4(6Z,9Z,12Z,15Z)/18:2(9Z,12Z)) + Water => DG(18:4(6Z,9Z,12Z,15Z)/18:2(9Z,12Z)/0:0) + Phosphate; enzyme: Phosphatidate phosphatase
5. DG(18:4(6Z,9Z,12Z,15Z)/18:2(9Z,12Z)/0:0) + Clupanodonoyl-CoA => TG(18:4(6Z,9Z,12Z,15Z)/18:2(9Z,12Z)/22:5(7Z,10Z,13Z,16Z,19Z)) + Coenzyme A; enzyme: Diacylglycerol O-acyltransferase

Proteins
Glycerol-3-phosphate dehydrogenase [NAD(+)], cytoplasmic (Gpd1, P13707); Glycerol-3-phosphate dehydrogenase [NAD(+)], cytoplasmic (Gpd1, Q5DTS5); Glycerol-3-phosphate acyltransferase; 1-acyl-sn-glycerol-3-phosphate acyltransferase

Genes in the diagram
Gpam, Agpat1, Lpin1, Dgat1

Metabolites
Clupanodonoyl-CoA; Coenzyme A; DG(18:4(6Z,9Z,12Z,15Z)/18:2(9Z,12Z)/0:0); Dihydroxyacetone phosphate; Glycerol 3-phosphate; Hydrogen Ion; Linoleoyl-CoA; LysoPA(18:4(6Z,9Z,12Z,15Z)/0:0); NAD; NADH; PA(18:4(6Z,9Z,12Z,15Z)/18:2(9Z,12Z)); Phosphate; Stearidonoyl-CoA; TG(18:4(6Z,9Z,12Z,15Z)/18:2(9Z,12Z)/22:5(7Z,10Z,13Z,16Z,19Z)); Water